stigma estolide biosynthesis in an organism or community that the file does not name
Subsystem of Fischerella-sp-NIES-3754 (paromita98/RECONSTRUCTION-OF-GENOME-SCALE-METABOLIC-MODEL), a genome-scale metabolic model of an organism or community that the file does not name. It holds 17 reactions and 1 gene.

1. Acyl-CoA:2-acyl-sn-glycerol-3-phosphate O-acyltransferase, EC 2.3.1.51
   Acyl-CoA + 2-Acyl-sn-glycerol 3-phosphate → H+ + CoA + 1,2-diacyl-sn-glycerol 3-phosphate  (cytosol)
   Genes: NZ_AP017305_1_261371_260706

2. 1-tetradecanoyl-sn-glycerol 3-phosphate O-acyltransferase (n-C12:0), EC 2.3.1.51
   H+ + Dodecanoyl-ACP + 1-dodecanoyl-sn-glycerol 3-phosphate → ACP + 1,2-didodecanoyl-sn-glycerol 3-phosphate  (cytosol)
   Genes: NZ_AP017305_1_261371_260706

3. 1-tetradecanoyl-sn-glycerol 3-phosphate O-acyltransferase (n-C14:0), EC 2.3.1.51
   H+ + Myristoyl-ACP + 1-tetradecanoyl-sn-glycerol 3-phosphate ⇌ ACP + 1,2-ditetradecanoyl-sn-glycerol 3-phosphate  (cytosol)
   Genes: NZ_AP017305_1_261371_260706

4. 1-tetradec-7-enoyl-sn-glycerol 3-phosphate O-acyltransferase (n-C14:1), EC 2.3.1.51
   Tetradecenoyl-ACP + 1-tetradec-7-enoyl-sn-glycerol 3-phosphate → ACP + 1,2-ditetradec-7-enoyl-sn-glycerol 3-phosphate  (cytosol)
   Genes: NZ_AP017305_1_261371_260706

5. 1-hexadecanoyl-sn-glycerol 3-phosphate O-acyltransferase (n-C16:0), EC 2.3.1.51
   Palmitoyl-ACP + 1-hexadecanoyl-sn-glycerol 3-phosphate → ACP + 1,2-dihexadecanoyl-sn-glycerol 3-phosphate  (cytosol)
   Genes: NZ_AP017305_1_261371_260706

6. 1-hexadec-7-enoyl-sn-glycerol 3-phosphate O-acyltransferase (n-C16:1), EC 2.3.1.51
   Hexadecenoyl-ACP + 1-hexadec-9-enoyl-sn-glycerol 3-phosphate → ACP + 1,2-dihexadec-9-enoyl-sn-glycerol 3-phosphate  (cytosol)
   Genes: NZ_AP017305_1_261371_260706

7. 1-octadecanoyl-sn-glycerol 3-phosphate O-acyltransferase (n-C18:0), EC 2.3.1.51
   H+ + Octadecanoyl-ACP + 1-octadecanoyl-sn-glycerol 3-phosphate → ACP + 1,2-dioctadecanoyl-sn-glycerol 3-phosphate  (cytosol)
   Genes: NZ_AP017305_1_261371_260706

8. 1-octadec-7-enoyl-sn-glycerol 3-phosphate O-acyltransferase (n-C18:1), EC 2.3.1.51
   Octadecenoyl-ACP + 1-octadec-11-enoyl-sn-glycerol 3-phosphate → ACP + 1,2-dioctadec-11-enoyl-sn-glycerol 3-phosphate  (cytosol)
   Genes: NZ_AP017305_1_261371_260706

9. palmitoyl-1-acylglycerol-3-phosphate O-acyltransferase, EC 2.3.1.51
   Palmitoyl-CoA + 1-hexadecanoyl-sn-glycerol 3-phosphate → CoA + 1,2-dihexadecanoyl-sn-glycerol 3-phosphate  (cytosol)
   Genes: NZ_AP017305_1_261371_260706

10. myristoyl-1-acylglycerol-3-phosphate O-acyltransferase, EC 2.3.1.51
   H+ + Myristoyl-CoA + 1-tetradecanoyl-sn-glycerol 3-phosphate → CoA + 1,2-ditetradecanoyl-sn-glycerol 3-phosphate  (cytosol)
   Genes: NZ_AP017305_1_261371_260706

11. stearoyl-1-acylglycerol-3-phosphate O-acyltransferase, EC 2.3.1.51
   H+ + strcoa + 1-octadecanoyl-sn-glycerol 3-phosphate → CoA + 1,2-dioctadecanoyl-sn-glycerol 3-phosphate  (cytosol)
   Genes: NZ_AP017305_1_261371_260706

12. isoheptadecanoyl-1-acylglycerol-3-phosphate O-acyltransferase, EC 2.3.1.51
   fa11coa + 1-isoheptadecanoyl-sn-glycerol 3-phosphate → H+ + CoA + 1,2-diisoheptadecanoyl-sn-glycerol 3-phosphate  (cytosol)
   Genes: NZ_AP017305_1_261371_260706

13. anteisoheptadecanoyl-1-acylglycerol-3-phosphate O-acyltransferase, EC 2.3.1.51
   fa12coa + 1-anteisoheptadecanoyl-sn-glycerol 3-phosphate → H+ + CoA + 1,2-dianteisoheptadecanoyl-sn-glycerol 3-phosphate  (cytosol)
   Genes: NZ_AP017305_1_261371_260706

14. isotetradecanoyl-1-acylglycerol-3-phosphate O-acyltransferase, EC 2.3.1.51
   fa1coa + 1-isotetradecanoyl-sn-glycerol 3-phosphate → H+ + CoA + 1,2-diisotetradecanoyl-sn-glycerol 3-phosphate  (cytosol)
   Genes: NZ_AP017305_1_261371_260706

15. isopentadecanoyl-1-acylglycerol-3-phosphate O-acyltransferase, EC 2.3.1.51
   fa3coa + 1-isopentadecanoyl-sn-glycerol 3-phosphate → H+ + CoA + 1,2-diisopentadecanoyl-sn-glycerol 3-phosphate  (cytosol)
   Genes: NZ_AP017305_1_261371_260706

16. anteisopentadecanoyl-1-acylglycerol-3-phosphate O-acyltransferase, EC 2.3.1.51
   fa4coa + 1-anteisopentadecanoyl-sn-glycerol 3-phosphate → H+ + CoA + 1,2-dianteisopentadecanoyl-sn-glycerol 3-phosphate  (cytosol)
   Genes: NZ_AP017305_1_261371_260706

17. isohexadecanoyl-1-acylglycerol-3-phosphate O-acyltransferase, EC 2.3.1.51
   fa6coa + 1-isohexadecanoyl-sn-glycerol 3-phosphate → H+ + CoA + 1,2-diisohexadecanoyl-sn-glycerol 3-phosphate  (cytosol)
   Genes: NZ_AP017305_1_261371_260706